Reactions with no subsystem in Desulfobacca acetoxidans DSM 11109 (part 2 of 2)
Subsystem of KBase model GCF_000195295.1, a genome-scale metabolic model of Desulfobacca acetoxidans DSM 11109. It holds 183 reactions and 143 genes.

83. 13-methyl-trans-tetra-dec-2-enoyl-ACP:NAD+ oxidoreductase (A-specific) (rxn05443_c0), EC 1.3.1.0
   NADH + H+ + 13-methyl-trans-tetra-dec-2-enoyl-ACP → NAD + 13-methyl-tetra-decanoyl-ACP  (cytosol)

84. 13-methyl-tetra-decanoyl-ACP:malonyl-[acyl-carrier-protein] C-acyltransferase (decarboxylating) (rxn05404_c0), EC 2.3.1.0
   Malonyl-acyl-carrierprotein- + 13-methyl-tetra-decanoyl-ACP → CO2 + ACP + 15-methyl-3-oxo-hexa-decanoyl-ACP  (cytosol)
   Genes: DESAC_RS10880 and DESAC_RS02220 and DESAC_RS02740 and DESAC_RS09740

85. 15-methyl-3-oxo-hexa-decanoyl-ACP:NADP+ oxidoreductase (rxn05405_c0), EC 1.1.1.0
   NADPH + H+ + 15-methyl-3-oxo-hexa-decanoyl-ACP ⇌ NADP + 15-methyl-3-hydroxy-hexa-decanoyl-ACP  (cytosol)
   Genes: DESAC_RS02730

86. 15-methyl-3-hydroxy-hexa-decanoyl-ACP hydro-lyase (rxn05406_c0), EC 4.2.1.0
   15-methyl-3-hydroxy-hexa-decanoyl-ACP → H2O + 15-methyl-trans-hexa-dec-2-enoyl-ACP  (cytosol)

87. 15-methyl-trans-hexa-dec-2-enoyl-ACP:NAD+ oxidoreductase (A-specific) (rxn05444_c0), EC 1.3.1.0
   NADH + H+ + 15-methyl-trans-hexa-dec-2-enoyl-ACP → NAD + 15-methyl-hexa-decanoyl-ACP  (cytosol)

88. 4-methyl-3-oxo-pentanoyl-ACP:NADP+ oxidoreductase (rxn05410_c0), EC 1.1.1.0
   NADPH + H+ + 4-methyl-3-oxo-pentanoyl-ACP ⇌ NADP + 4-methyl-3-hydroxy-pentanoyl-ACP  (cytosol)
   Genes: DESAC_RS02730

89. 4-methyl-3-oxo-hexanoyl-ACP:NADP+ oxidoreductase (rxn05360_c0), EC 1.1.1.0
   NADPH + H+ + 4-methyl-3-oxo-hexanoyl-ACP ⇌ NADP + 4-methyl-3-hydroxy-hexanoyl-ACP  (cytosol)
   Genes: DESAC_RS02730

90. 4-methyl-3-hydroxy-hexanoyl-ACP hydro-lyase (rxn05361_c0), EC 4.2.1.0
   4-methyl-3-hydroxy-hexanoyl-ACP → H2O + 4-methyl-trans-hex-2-enoyl-ACP  (cytosol)

91. 4-methyl-trans-hex-2-enoyl-ACP:NAD+ oxidoreductase (A-specific) (rxn05433_c0), EC 1.3.1.0
   NADH + H+ + 4-methyl-trans-hex-2-enoyl-ACP → NAD + 4-methyl-hexanoyl-ACP  (cytosol)

92. 4-methyl-hexanoyl-ACP:malonyl-[acyl-carrier-protein] C-acyltransferase (decarboxylating) (rxn05363_c0), EC 2.3.1.0
   Malonyl-acyl-carrierprotein- + 4-methyl-hexanoyl-ACP → CO2 + ACP + 6-methyl-3-oxo-octanoyl-ACP  (cytosol)
   Genes: DESAC_RS10880 and DESAC_RS02220 and DESAC_RS02740 and DESAC_RS09740

93. 6-methyl-3-oxo-octanoyl-ACP:NADP+ oxidoreductase (rxn05364_c0), EC 1.1.1.0
   NADPH + H+ + 6-methyl-3-oxo-octanoyl-ACP ⇌ NADP + 6-methyl-3-hydroxy-octanoyl-ACP  (cytosol)
   Genes: DESAC_RS02730

94. 6-methyl-3-hydroxy-octanoyl-ACP hydro-lyase (rxn05365_c0), EC 4.2.1.0
   6-methyl-3-hydroxy-octanoyl-ACP → H2O + 6-methyl-trans-oct-2-enoyl-ACP  (cytosol)

95. 6-methyl-trans-oct-2-enoyl-ACP:NAD+ oxidoreductase (A-specific) (rxn05434_c0), EC 1.3.1.0
   NADH + H+ + 6-methyl-trans-oct-2-enoyl-ACP → NAD + 6-methyl-octanoyl-ACP  (cytosol)

96. 6-methyl-octanoyl-ACP:malonyl-[acyl-carrier-protein] C-acyltransferase (decarboxylating) (rxn05367_c0), EC 2.3.1.0
   Malonyl-acyl-carrierprotein- + 6-methyl-octanoyl-ACP → CO2 + ACP + 8-methyl-3-oxo-decanoyl-ACP  (cytosol)
   Genes: DESAC_RS10880 and DESAC_RS02220 and DESAC_RS02740 and DESAC_RS09740

97. 8-methyl-3-oxo-decanoyl-ACP:NADP+ oxidoreductase (rxn05368_c0), EC 1.1.1.0
   NADPH + H+ + 8-methyl-3-oxo-decanoyl-ACP ⇌ NADP + 8-methyl-3-hydroxy-decanoyl-ACP  (cytosol)
   Genes: DESAC_RS02730

98. 8-methyl-3-hydroxy-decanoyl-ACP hydro-lyase (rxn05369_c0), EC 4.2.1.0
   8-methyl-3-hydroxy-decanoyl-ACP → H2O + 8-methyl-trans-dec-2-enoyl-ACP  (cytosol)

99. 8-methyl-trans-dec-2-enoyl-ACP:NAD+ oxidoreductase (A-specific) (rxn05435_c0), EC 1.3.1.0
   NADH + H+ + 8-methyl-trans-dec-2-enoyl-ACP → NAD + 8-methyl-decanoyl-ACP  (cytosol)

100. 8-methyl-decanoyl-ACP:malonyl-[acyl-carrier-protein] C-acyltransferase (decarboxylating) (rxn05371_c0), EC 2.3.1.0
   Malonyl-acyl-carrierprotein- + 8-methyl-decanoyl-ACP → CO2 + ACP + 10-methyl-3-oxo-dodecanoyl-ACP  (cytosol)
   Genes: DESAC_RS10880 and DESAC_RS02220 and DESAC_RS02740 and DESAC_RS09740

101. 10-methyl-3-oxo-dodecanoyl-ACP:NADP+ oxidoreductase (rxn05372_c0), EC 1.1.1.0
   NADPH + H+ + 10-methyl-3-oxo-dodecanoyl-ACP ⇌ NADP + 10-methyl-3-hydroxy-dodecanoyl-ACP  (cytosol)
   Genes: DESAC_RS02730

102. 10-methyl-3-hydroxy-dodecanoyl-ACP hydro-lyase (rxn05373_c0), EC 4.2.1.0
   10-methyl-3-hydroxy-dodecanoyl-ACP → H2O + 10-methyl-trans-dodec-2-enoyl-ACP  (cytosol)

103. 10-methyl-trans-dodec-2-enoyl-ACP:NAD+ oxidoreductase (A-specific) (rxn05436_c0), EC 1.3.1.0
   NADH + H+ + 10-methyl-trans-dodec-2-enoyl-ACP → NAD + 10-methyl-dodecanoyl-ACP  (cytosol)

104. 10-methyl-dodecanoyl-ACP:malonyl-[acyl-carrier-protein] C-acyltransferase (decarboxylating) (rxn05375_c0), EC 2.3.1.0
   Malonyl-acyl-carrierprotein- + 10-methyl-dodecanoyl-ACP → CO2 + ACP + 12-methyl-3-oxo-tetra-decanoyl-ACP  (cytosol)
   Genes: DESAC_RS10880 and DESAC_RS02220 and DESAC_RS02740 and DESAC_RS09740

105. 12-methyl-3-oxo-tetra-decanoyl-ACP:NADP+ oxidoreductase (rxn05376_c0), EC 1.1.1.0
   NADPH + H+ + 12-methyl-3-oxo-tetra-decanoyl-ACP ⇌ NADP + 12-methyl-3-hydroxy-tetra-decanoyl-ACP  (cytosol)
   Genes: DESAC_RS02730

106. 12-methyl-3-hydroxy-tetra-decanoyl-ACP hydro-lyase (rxn05377_c0), EC 4.2.1.0
   12-methyl-3-hydroxy-tetra-decanoyl-ACP → H2O + 12-methyl-trans-tetra-dec-2-enoyl-ACP  (cytosol)

107. 12-methyl-trans-tetra-dec-2-enoyl-ACP:NAD+ oxidoreductase (A-specific) (rxn05437_c0), EC 1.3.1.0
   NADH + H+ + 12-methyl-trans-tetra-dec-2-enoyl-ACP → NAD + 12-methyl-tetra-decanoyl-ACP  (cytosol)

108. 12-methyl-tetra-decanoyl-ACP:malonyl-[acyl-carrier-protein] C-acyltransferase (decarboxylating) (rxn05379_c0), EC 2.3.1.0
   Malonyl-acyl-carrierprotein- + 12-methyl-tetra-decanoyl-ACP → CO2 + ACP + 14-methyl-3-oxo-hexa-decanoyl-ACP  (cytosol)
   Genes: DESAC_RS10880 and DESAC_RS02220 and DESAC_RS02740 and DESAC_RS09740

109. 14-methyl-3-oxo-hexa-decanoyl-ACP:NADP+ oxidoreductase (rxn05380_c0), EC 1.1.1.0
   NADPH + H+ + 14-methyl-3-oxo-hexa-decanoyl-ACP ⇌ NADP + 14-methyl-3-hydroxy-hexa-decanoyl-ACP  (cytosol)
   Genes: DESAC_RS02730

110. 14-methyl-3-hydroxy-hexa-decanoyl-ACP hydro-lyase (rxn05381_c0), EC 4.2.1.0
   14-methyl-3-hydroxy-hexa-decanoyl-ACP → H2O + 14-methyl-trans-hexa-dec-2-enoyl-ACP  (cytosol)

111. 14-methyl-trans-hexa-dec-2-enoyl-ACP:NAD+ oxidoreductase (A-specific) (rxn05438_c0), EC 1.3.1.0
   NADH + H+ + 14-methyl-trans-hexa-dec-2-enoyl-ACP → NAD + 14-methyl-hexa-decanoyl-ACP  (cytosol)

112. DNA replication (rxn13783_c0)
   → DNA replication  (cytosol)
   Genes: DESAC_RS09485 and DESAC_RS10655 and DESAC_RS11975 and DESAC_RS12180 and DESAC_RS07570 and DESAC_RS02420 and DESAC_RS09795 and DESAC_RS14315 and DESAC_RS03250 and DESAC_RS13155 and DESAC_RS00005 and DESAC_RS02415

113. aminopeptidase (rxn12637_c0), EC 3.4.13.18
   H2O + gly-asp-L ⇌ Glycine + L-Aspartate  (cytosol)
   Genes: DESAC_RS07140 or DESAC_RS10095

114. Gly-Phe aminopeptidase (rxn12846_c0), EC 3.4.11.2
   H2O + Gly-Phe ⇌ Glycine + L-Phenylalanine  (cytosol)
   Genes: DESAC_RS07140 or DESAC_RS10095

115. aminopeptidase (rxn12641_c0), EC 3.4.13.18
   H2O + L-alanylglycine ⇌ Glycine + L-Alanine  (cytosol)
   Genes: DESAC_RS07140 or DESAC_RS10095

116. Gly-Try aminopeptidase (rxn12847_c0), EC 3.4.11.2
   H2O + Gly-Tyr ⇌ Glycine + L-Tyrosine  (cytosol)
   Genes: DESAC_RS07140 or DESAC_RS10095

117. aminopeptidase (rxn12646_c0), EC 3.4.13.18
   H2O + Gly-Gln ⇌ Glycine + L-Glutamine  (cytosol)
   Genes: DESAC_RS07140 or DESAC_RS10095

118. Gly-Cys aminopeptidase (rxn12844_c0), EC 3.4.11.2
   H2O + Gly-Cys ⇌ Glycine + L-Cysteine  (cytosol)
   Genes: DESAC_RS07140 or DESAC_RS10095

119. methionyl aminopeptidase (rxn12634_c0)
   H2O + gly-glu-L ⇌ L-Glutamate + Glycine  (cytosol)
   Genes: DESAC_RS07140 or DESAC_RS10095

120. 10-Formyltetrahydrofolate:L-glutamate ligase (ADP-forming) (rxn01210_c0), EC 6.3.2.12, 6.3.2.17
   ATP + L-Glutamate + 10-Formyltetrahydrofolate → ADP + Phosphate + H+ + 10-Formyl-THF-L-glutamate  (cytosol)
   Genes: DESAC_RS05085

121. methionyl aminopeptidase (rxn12640_c0)
   H2O + ala-L-glu-L ⇌ L-Glutamate + L-Alanine  (cytosol)
   Genes: DESAC_RS07140 or DESAC_RS10095

122. 4-Hydroxy-L-glutamate:2-oxoglutarate aminotransferase (rxn02339_c0), EC 2.6.1.23
   2-Oxoglutarate + 4-Hydroxy-L-glutamate ⇌ L-Glutamate + 4-Hydroxy-2-oxoglutarate  (cytosol)
   Genes: DESAC_RS10110 and DESAC_RS01880 and DESAC_RS10860 and DESAC_RS12075 and DESAC_RS01450

123. methionyl aminopeptidase (rxn12644_c0)
   H2O + ala-L-Thr-L ⇌ L-Alanine + L-Threonine  (cytosol)
   Genes: DESAC_RS07140 or DESAC_RS10095

124. aminopeptidase (rxn12639_c0), EC 3.4.13.18
   H2O + Ala-Gln ⇌ L-Alanine + L-Glutamine  (cytosol)
   Genes: DESAC_RS07140 or DESAC_RS10095

125. aminopeptidase (rxn12633_c0), EC 3.4.13.18
   H2O + ala-L-asp-L ⇌ L-Alanine + L-Aspartate  (cytosol)
   Genes: DESAC_RS07140 or DESAC_RS10095

126. aminopeptidase (rxn12642_c0), EC 3.4.13.18
   H2O + Ala-His ⇌ L-Alanine + L-Histidine  (cytosol)
   Genes: DESAC_RS07140 or DESAC_RS10095

127. methionyl aminopeptidase (rxn12636_c0)
   H2O + H+ + met-L-ala-L ⇌ L-Alanine + L-Methionine  (cytosol)
   Genes: DESAC_RS07140 or DESAC_RS10095

128. aminopeptidase (rxn12635_c0), EC 3.4.13.18
   H2O + Gly-Met ⇌ Glycine + L-Methionine  (cytosol)
   Genes: DESAC_RS07140 or DESAC_RS10095

129. Gly-Leu aminopeptidase (rxn12845_c0), EC 3.4.11.2
   H2O + Gly-Leu ⇌ Glycine + L-Leucine  (cytosol)
   Genes: DESAC_RS07140 or DESAC_RS10095

130. methionyl aminopeptidase (rxn12645_c0)
   H2O + gly-asn-L ⇌ Glycine + L-Asparagine  (cytosol)
   Genes: DESAC_RS07140 or DESAC_RS10095

131. 4-methyl-pentanoyl-ACP:malonyl-[acyl-carrier-protein] C-acyltransferase (decarboxylating) (rxn05413_c0), EC 2.3.1.0
   Malonyl-acyl-carrierprotein- + 4-methyl-pentanoyl-ACP → CO2 + ACP + 6-methyl-3-oxo-heptanoyl-ACP  (cytosol)
   Genes: DESAC_RS10880 and DESAC_RS02220 and DESAC_RS02740 and DESAC_RS09740

132. 6-methyl-3-oxo-heptanoyl-ACP:NADP+ oxidoreductase (rxn05414_c0), EC 1.1.1.0
   NADPH + H+ + 6-methyl-3-oxo-heptanoyl-ACP ⇌ NADP + 6-methyl-3-hydroxy-heptanoyl-ACP  (cytosol)
   Genes: DESAC_RS02730

133. NAD kinase (dTTP) (rxn10060_c0), EC 2.7.1.23
   NAD + TTP ⇌ NADP + H+ + dTDP  (cytosol)
   Genes: DESAC_RS12080

134. methionyl aminopeptidase (rxn12638_c0)
   H2O + gly-pro-L → Glycine + L-Proline  (cytosol)
   Genes: DESAC_RS07140 or DESAC_RS10095

135. (S)-2-methylbutanoyl-CoA:oxygen 2,3-oxidoreductase (rxn02268_c0), EC 1.3.99.2
   O2 + 2 2-Methylbutyryl-CoA ⇌ 2 H2O + 2 Tiglyl-CoA  (cytosol)
   Genes: DESAC_RS02715

136. FACOAL150(anteiso) (rxn05248_c0), EC 6.2.1.3
   ATP + CoA + fa4 → PPi + AMP + fa4coa  (cytosol)
   Genes: DESAC_RS02235 and DESAC_RS12245 and DESAC_RS14035 and DESAC_RS06275

137. 6-methyl-heptanoyl-ACP:malonyl-[acyl-carrier-protein] C-acyltransferase (decarboxylating) (rxn05417_c0), EC 2.3.1.0
   Malonyl-acyl-carrierprotein- + 6-methyl-heptanoyl-ACP → CO2 + ACP + 8-methyl-3-oxo-nonanoyl-ACP  (cytosol)
   Genes: DESAC_RS10880 and DESAC_RS02220 and DESAC_RS02740 and DESAC_RS09740

138. 8-methyl-3-oxo-nonanoyl-ACP:NADP+ oxidoreductase (rxn05418_c0), EC 1.1.1.0
   NADPH + H+ + 8-methyl-3-oxo-nonanoyl-ACP ⇌ NADP + 8-methyl-3-hydroxy-nonanoyl-ACP  (cytosol)
   Genes: DESAC_RS02730

139. pyruvate ferredoxin oxidoreductase (rxn05938_c0), EC 1.2.7.1
   CO2 + Acetyl-CoA + H+ + Reducedferredoxin ⇌ CoA + Pyruvate + Oxidizedferredoxin  (cytosol)
   Genes: DESAC_RS06765 or DESAC_RS06750 or DESAC_RS06755 or DESAC_RS02700

140. 2-Acetolactate pyruvate-lyase (carboxylating) (rxn02185_c0), EC 2.2.1.6
   TPP + ALCTT ⇌ Pyruvate + 2-Hydroxyethyl-ThPP  (cytosol)
   Genes: DESAC_RS12600 and DESAC_RS12595

141. (S)-2-Aceto-2-hydroxybutanoate pyruvate-lyase (carboxylating) (rxn03194_c0), EC 2.2.1.6
   2-Oxobutyrate + 2-Hydroxyethyl-ThPP ⇌ TPP + 2-Aceto-2-hydroxybutanoate  (cytosol)
   Genes: DESAC_RS12600 and DESAC_RS12595

142. NCAIR synthetase and NCAIR mutase (rxn05229_c0)
   ATP + H2CO3 + AIR → ADP + Phosphate + H+ + 5'-Phosphoribosyl-4-carboxy-5-aminoimidazole  (cytosol)
   Genes: DESAC_RS01405

143. 4-amino-5-hydroxymethyl-2-methylpyrimidine synthetase (rxn09997_c0)
   H2O + AIR ⇌ 0.5 O2 + Phosphate + H+ + Glycolaldehyde + Toxopyrimidine  (cytosol)
   Genes: DESAC_RS13420

144. Acetyl-CoA:carbon-dioxide ligase (ADP-forming) (rxn06673_c0), EC 6.4.1.2
   Acetyl-CoA + Carboxybiotin-carboxyl-carrier protein → Malonyl-CoA + Holo-[carboxylase]  (cytosol)
   Genes: DESAC_RS14020

145. guanylate kinase (GMP:dATP) (rxn09562_c0)
   H+ + dATP + GMP ⇌ GDP + dADP  (cytosol)
   Genes: DESAC_RS04185

146. RNA transcription (rxn13784_c0)
   → RNA transcription  (cytosol)
   Genes: DESAC_RS04240 and DESAC_RS11380 and DESAC_RS10200 and DESAC_RS14310 and DESAC_RS13490 and DESAC_RS03695 and DESAC_RS07285 and DESAC_RS01925 and DESAC_RS05910 and DESAC_RS07110

147. aminopeptidase (rxn12643_c0), EC 3.4.13.18
   H2O + Ala-Leu → L-Alanine + L-Leucine  (cytosol)
   Genes: DESAC_RS07140 or DESAC_RS10095

148. FACOAL170(anteiso) (rxn05251_c0), EC 6.2.1.3
   ATP + CoA + fa12 → PPi + AMP + fa12coa  (cytosol)
   Genes: DESAC_RS02235 and DESAC_RS12245 and DESAC_RS14035 and DESAC_RS06275

149. Protein biosynthesis (rxn13782_c0)
   → Protein biosynthesis  (cytosol)
   Genes: DESAC_RS11485 and DESAC_RS07105 and DESAC_RS07290 and DESAC_RS04935 and DESAC_RS07205 and DESAC_RS07585 and DESAC_RS07270 and DESAC_RS08670 and DESAC_RS13375 and DESAC_RS01555 and DESAC_RS11475 and DESAC_RS07170 and DESAC_RS06825 and DESAC_RS05090 and DESAC_RS07175 and DESAC_RS13545 and DESAC_RS07225 and DESAC_RS07190 and DESAC_RS07165 and DESAC_RS07125 and DESAC_RS07160 and DESAC_RS11315 and DESAC_RS07045 and DESAC_RS07245 and DESAC_RS02780 and DESAC_RS11495 and DESAC_RS04820 and DESAC_RS00690 and DESAC_RS01840 and DESAC_RS07130 and DESAC_RS07295 and DESAC_RS07200 and DESAC_RS02335 and DESAC_RS07275 and DESAC_RS13735 and DESAC_RS07155 and DESAC_RS14330 and DESAC_RS07255 and DESAC_RS07185 and DESAC_RS01420 and DESAC_RS07240 and DESAC_RS02330 and DESAC_RS07230 and DESAC_RS04780 and DESAC_RS07235 and DESAC_RS07195 and DESAC_RS07300 and DESAC_RS12970 and DESAC_RS02785 and DESAC_RS06785 and DESAC_RS11405 and DESAC_RS07180 and DESAC_RS01815 and DESAC_RS07115 and DESAC_RS12960 and DESAC_RS07250 and DESAC_RS03680 and DESAC_RS05780 and DESAC_RS07220 and DESAC_RS14660 and DESAC_RS07120 and DESAC_RS07215 and DESAC_RS01270 and DESAC_RS12975 and DESAC_RS05095 and DESAC_RS06820 and DESAC_RS07210 and DESAC_RS14525 and DESAC_RS00685 and DESAC_RS08375 and DESAC_RS11480 and DESAC_RS03700

150. 12-methyl-tridecanoyl-ACP:malonyl-[acyl-carrier-protein] C-acyltransferase (decarboxylating) (rxn05429_c0), EC 2.3.1.0
   Malonyl-acyl-carrierprotein- + 12-methyl-tridecanoyl-ACP → CO2 + ACP + 14-methyl-3-oxo-pentadecanoyl-ACP  (cytosol)
   Genes: DESAC_RS10880 and DESAC_RS02220 and DESAC_RS02740 and DESAC_RS09740

151. 14-methyl-3-oxo-pentadecanoyl-ACP:NADP+ oxidoreductase (rxn05430_c0), EC 1.1.1.0
   NADPH + H+ + 14-methyl-3-oxo-pentadecanoyl-ACP ⇌ NADP + 14-methyl-3-hydroxy-pentadecanoyl-ACP  (cytosol)
   Genes: DESAC_RS02730

152. 2-Acetolactate methylmutase (rxn02187_c0), EC 5.4.99.3
   ALCTT ⇌ 2-Oxo-3-hydroxyisovalerate  (cytosol)
   Genes: DESAC_RS12585

153. 3-Oxooctodecanoyl-ACP:malonyl-[acyl-carrier-protein] C-acyltransferase (decarboxylating) (rxn05460_c0), EC 2.3.1.0
   hexadecanoyl-acp + Malonyl-acyl-carrierprotein- → CO2 + ACP + 3-Oxooctodecanoyl-ACP  (cytosol)
   Genes: DESAC_RS10880 and DESAC_RS02220 and DESAC_RS02740 and DESAC_RS09740

154. 3-Hydroxyoctodecanoyl-ACP:NADP+ oxidoreductase (rxn05461_c0), EC 1.1.1.0
   NADPH + H+ + 3-Oxooctodecanoyl-ACP ⇌ NADP + 3-Hydroxyoctodecanoyl-ACP  (cytosol)
   Genes: DESAC_RS02730

155. rxn04132 (rxn04132_c0)
   H2O + 5-Hydroxyisourate → CO2 + H+ + (R)-Allantoin  (cytosol)

156. FACOAL140(ISO) (rxn05247_c0), EC 6.2.1.3
   ATP + CoA + fa1 → PPi + AMP + fa1coa  (cytosol)
   Genes: DESAC_RS02235 and DESAC_RS12245 and DESAC_RS14035 and DESAC_RS06275

157. Glycerone phosphate phosphohydrolase (alkaline optimum) (rxn00743_c0), EC 3.1.3.1, 3.1.3.2
   H2O + Glycerone-phosphate → Phosphate + Glycerone  (cytosol)
   Genes: DESAC_RS03320 and DESAC_RS00585

158. glycerol-3-phosphate: acyl-coa acyltransferase (16:0) (rxn10202_c0), EC 2.3.1.15
   H+ + Glycerol-3-phosphate + Palmitoyl-CoA → CoA + 1-hexadecanoyl-sn-glycerol 3-phosphate  (cytosol)
   Genes: DESAC_RS05075 or DESAC_RS01375

159. palmitoyl-1-acylglycerol-3-phosphate O-acyltransferase (rxn10211_c0), EC 2.3.1.51
   Palmitoyl-CoA + 1-hexadecanoyl-sn-glycerol 3-phosphate → CoA + 1,2-dihexadecanoyl-sn-glycerol 3-phosphate  (cytosol)
   Genes: DESAC_RS04030

160. FACOAL170(ISO) (rxn05252_c0), EC 6.2.1.3
   ATP + CoA + fa11 → PPi + AMP + fa11coa  (cytosol)
   Genes: DESAC_RS02235 and DESAC_RS12245 and DESAC_RS14035 and DESAC_RS06275

161. D-glucose-6-phosphate aldose-ketose-isomerase (rxn00558_c0), EC 5.3.1.9
   D-glucose-6-phosphate ⇌ D-fructose-6-phosphate  (cytosol)
   Genes: DESAC_RS01605

162. diphosphate:D-fructose-6-phosphate 1-phosphotransferase (rxn00551_c0), EC 2.7.1.90
   PPi + D-fructose-6-phosphate ⇌ Phosphate + H+ + D-fructose-1,6-bisphosphate  (cytosol)
   Genes: DESAC_RS14520

163. FACOAL150(ISO) (rxn05249_c0), EC 6.2.1.3
   ATP + CoA + fa3 → PPi + AMP + fa3coa  (cytosol)
   Genes: DESAC_RS02235 and DESAC_RS12245 and DESAC_RS14035 and DESAC_RS06275

164. 1,4-alpha-glucan-branching enzyme (rxn05740_c0)
   Phosphate + Glycogen ⇌ Glucose-1-phosphate + glycogen(n-1)  (cytosol)
   Genes: DESAC_RS14515

165. rxn04133 (rxn04133_c0)
   H2O + 5-Hydroxyisourate → CO2 + H+ + Allantoin  (cytosol)

166. 8-methyl-nonanoyl-ACP:malonyl-[acyl-carrier-protein] C-acyltransferase (decarboxylating) (rxn05421_c0), EC 2.3.1.0
   Malonyl-acyl-carrierprotein- + 8-methyl-nonanoyl-ACP → CO2 + ACP + 10-methyl-3-oxo-undecanoyl-ACP  (cytosol)
   Genes: DESAC_RS10880 and DESAC_RS02220 and DESAC_RS02740 and DESAC_RS09740

167. 10-methyl-3-oxo-undecanoyl-ACP:NADP+ oxidoreductase (rxn05422_c0), EC 1.1.1.0
   NADPH + H+ + 10-methyl-3-oxo-undecanoyl-ACP ⇌ NADP + 10-methyl-3-hydroxy-undecanoyl-ACP  (cytosol)
   Genes: DESAC_RS02730

168. hydrogen peroxide reductase (thioredoxin) (rxn09296_c0), EC 1.11.1.-
   H2O2 + trdrd → 2 H2O + trdox  (cytosol)
   Genes: DESAC_RS00835

169. 2-Methylpropanoyl-CoA:oxygen 2,3-oxidoreductase (rxn01923_c0), EC 1.3.99.2
   O2 + 2 Isobutyryl-CoA → 2 H2O + 2 Methacrylyl-CoA  (cytosol)
   Genes: DESAC_RS02715

170. 10-methyl-undecanoyl-ACP:malonyl-[acyl-carrier-protein] C-acyltransferase (decarboxylating) (rxn05425_c0), EC 2.3.1.0
   Malonyl-acyl-carrierprotein- + 10-methyl-undecanoyl-ACP → CO2 + ACP + 12-methyl-3-oxo-tridecanoyl-ACP  (cytosol)
   Genes: DESAC_RS10880 and DESAC_RS02220 and DESAC_RS02740 and DESAC_RS09740

171. 12-methyl-3-oxo-tridecanoyl-ACP:NADP+ oxidoreductase (rxn05426_c0), EC 1.1.1.0
   NADPH + H+ + 12-methyl-3-oxo-tridecanoyl-ACP ⇌ NADP + 12-methyl-3-hydroxy-tridecanoyl-ACP  (cytosol)
   Genes: DESAC_RS02730

172. 2-octaprenylphenol hydroxylase (rxn12225_c0)
   O2 + 2 2-Octaprenylphenol → 2 2-Octaprenyl-6-hydroxyphenol  (cytosol)

173. citrate oxaloacetate-lyase (forming acetate from the pro-S carboxymethyl group of citrate) (rxn00265_c0), EC 4.1.3.6
   Acetate + Oxaloacetate → Citrate  (cytosol)

174. citrate hydroxymutase (rxn00973_c0), EC 4.2.1.3
   Citrate ⇌ Isocitrate  (cytosol)
   Genes: DESAC_RS07630

175. rxn12008 (rxn12008_c0), EC 2.5.1.-
   Isopentenyldiphosphate + all-trans-Heptaprenyl diphosphate → PPi + H+ + Farnesylfarnesylgeraniol  (cytosol)

176. 4-hydroxy-benzyl-alcohol dehydrogenase (rxn12239_c0)
   NAD + 4-Hydroxy-benzylalcohol → NADH + H+ + p-Hydroxybenzaldehyde  (cytosol)

177. Adenosine 3',5'-bisphosphate 3'-phosphohydrolase (rxn00137_c0), EC 3.1.3.7
   H2O + Adenosine 3-5-bisphosphate → Phosphate + AMP  (cytosol)

178. 2-octaprenyl-6-methoxyphenol hydroxylase (rxn12224_c0)
   O2 + 2-Octaprenyl-6-methoxyphenol → H2O + 2-Octaprenyl-6-methoxy-1,4-benzoquinone  (cytosol)

179. rxn12060 (rxn12060_c0)
   2 S-Adenosyl-homocysteine + 2 H+ + Theophylline → 2 S-Adenosyl-L-methionine + XAN  (cytosol)

180. Spermidine synthase (rxn13085_c0)
   S-Adenosyl-L-methionine + Putrescine → CO2 + 5-Methylthioadenosine + Spermidine  (cytosol)

181. S-Adenosyl-L-methionine hydrolase (rxn00125_c0), EC 3.3.1.2
   H+ + 5-Methylthioadenosine + L-Homoserine → H2O + S-Adenosyl-L-methionine  (cytosol)

182. menaquinone biosynthesis protein-related (rxn04675_c0), EC 2.5.1.64, 4.1.1.71, 4.1.3.-
   2-Oxoglutarate + H+ + Isochorismate → CO2 + Pyruvate + SHCHC  (cytosol)

183. stearoyl-cardiolipin synthase (rxn10336_c0)
   2 Phosphatidylglycerol dioctadecanoyl → Glycerol + Stearoylcardiolipin (B. subtilis)  (cytosol)